Cardiolipin Biosynthesis CL(i-14:0/23:0/i-24:0/i-24:0) (SMP0288175, PW290055)

Organism: Homo sapiens
Category: Metabolite Pathway / Metabolic

Summary
Cardiolipin (CL) is an important component of the inner mitochondrial membrane where it constitutes about 20% of the total lipid composition. It is essential for the optimal function of numerous enzymes that are involved in mitochondrial energy metabolism (Wikipedia). Cardiolipin biosynthesis occurs mainly in the mitochondria, but there also exists an alternative synthesis route for CDP-diacylglycerol that takes place in the endoplasmic reticulum. This second route may supplement this pathway. All membrane-localized enzymes are coloured dark green in the image. First, dihydroxyacetone phosphate (or glycerone phosphate) from glycolysis is used by the cytosolic enzyme glycerol-3-phosphate dehydrogenase [NAD(+)] to synthesize sn-glycerol 3-phosphate. Second, the mitochondrial outer membrane enzyme glycerol-3-phosphate acyltransferase esterifies an acyl-group to the sn-1 position of sn-glycerol 3-phosphate to form 1-acyl-sn-glycerol 3-phosphate (lysophosphatidic acid or LPA). Third, the enzyme 1-acyl-sn-glycerol-3-phosphate acyltransferase converts LPA into phosphatidic acid (PA or 1,2-diacyl-sn-glycerol 3-phosphate) by esterifying an acyl-group to the sn-2 position of the glycerol backbone. PA is then transferred to the inner mitochondrial membrane to continue cardiolipin synthesis. Fourth, magnesium-dependent phosphatidate cytidylyltransferase catalyzes the conversion of PA into CDP-diacylglycerol. Fifth, CDP-diacylglycerol--glycerol-3-phosphate 3-phosphatidyltransferase synthesizes phosphatidylglycerophosphate (PGP). Sixth, phosphatidylglycerophosphatase and protein-tyrosine phosphatase dephosphorylates PGP to form phosphatidylglycerol (PG). Last, cardiolipin synthase catalyzes the synthesis of cardiolipin by transferring a phosphatidyl group from a second CDP-diacylglycerol to PG. It requires a divalent metal cation cofactor.

Proteins
Glycerol-3-phosphate dehydrogenase [NAD(+)], cytoplasmic (GPD1, P21695); 1-Acyl-sn-glycerol-3-phosphate acyltransferase epsilon (AGPAT5, Q9NUQ2); Phosphatidate cytidylyltransferase 2 (CDS2, O95674); CDP-diacylglycerol--glycerol-3-phosphate 3-phosphatidyltransferase, mitochondrial (PGS1, Q32NB8); Phosphatidylglycerophosphatase and protein-tyrosine phosphatase 1 (PTPMT1, Q8WUK0); Cardiolipin synthase (CRLS1, Q9UJA2); Glycerol-3-phosphate acyltransferase

Genes in the diagram
GPAM

Metabolites
CDP-DG(i-24:0/i-24:0); Coenzyme A; Cytidine monophosphate; Cytidine triphosphate; Dihydroxyacetone phosphate; Glycerol 3-phosphate; Hydrogen Ion; Isotetradecanoyl-CoA; LysoPA(i-14:0/0:0); NAD; NADH; PG(16:0/16:0); Phosphate; Pyrophosphate; Water

Reactions among these elements
1. Dihydroxyacetone phosphate + NADH => Glycerol 3-phosphate + NAD; catalyst: Glycerol-3-phosphate dehydrogenase [NAD(+)], cytoplasmic (GPD1)
2. Isotetradecanoyl-CoA + Glycerol 3-phosphate => Coenzyme A + LysoPA(i-14:0/0:0); catalyst: Glycerol-3-phosphate acyltransferase (GPAM)

References
PMID 16678169, PMID 21173190, PMID 22409430, PMID 16460752, PMID 24549054, PMID 7772607, PMID 14702039, PMID 17974005